Pathway: Carbon fixation pathways in prokaryotes - Buchnera aphidicola BCc
KEGG pathway bcc00720
Organism: Buchnera aphidicola BCc (Prokaryotes > Bacteria > Enterobacteria > Buchnera)
The steps and any description are KEGG's general ones. This genome's genes are matched to them by orthology.
Class: Metabolism > Energy metabolism

Carbon fixation is an important pathway for autotrophs living in various environments. Plants and cyanobacteria fix CO2 as organic compounds using solar energy mainly by the reductive pentose phosphate cycle (also called Calvin cycle, Calvin-Benson cycle, or Calvin-Benson-Bassham cycle). There are, at least, five additional carbon fixation pathways known to exist in autotrophic bacteria and archaea, which differ in reducing compounds, energy source, and oxygen sensitivity of enzymes. (i) The reductive citric acid cycle (Arnon-Buchanan cycle) is found in microaerophiles and anaerobes, such as green sulfur bacteria. In one complete turn of this cycle, four molecules of CO2 are fixed by the enzymes that are sensitive to oxygen, resulting in the production of one molecule of oxaloacetate, which is itself an intermediate of the cycle. (ii) The reductive acetyl-CoA pathway (Wood-Ljungdahl pathway) is found in strictly anaerobic bacteria and archaea (Proteobacteria, Planctomycetes, Spirochaetes, and Euryarchaeota), some of which are methane-forming. A bifunctional enzyme, carbon monoxide dehydrogenase/acetyl-CoA synthase, catalyzes the reactions from CO2 to CO and from CO2 to a methyl group, and then to generate acetyl-CoA. (iii) The 3-hydroxypropionate bicycle is found in some green non-sulphur bacteria of the family Chloroflexaceae. In one complete turn of this bicycle, three molecules of bicarbonate are converted into one molecule of pyruvate. In addition, this bicycle provides the secondary benefit of useful intermediates for biosynthesis: acetyl-CoA, glyoxylate, and succinyl-CoA. (iv) The hydroxypropionate-hydroxybutyrate cycle is found in aerobic Crenarchaeota, Acidianus, Metallosphaera, and Sulfolobales. Some of the intermediates and the carboxylation reactions are the same as in the 3-hydroxypropionate bicycle. One complete turn of this cycle generates two molecules of acetyl-CoA, one of which is reutilized in the the cycle and the other is removed for cell material biosynthesis. (v) The dicarboxylate-hydroxybutyrate cycle was named after its intermediates: succinate (a kind of dicarboxylate) and hydroxybutyrate. This cycle has been found only in Ignicoccus hospitals, a strictly anaerobic hyperthermophilic archaea. Recent genome study suggests that this cycle may exist in Desulfurococcales (to which Ignicoccus belongs) and Thermoproteales (a taxon close to the origin of archaea). The first half of the cycle, from acetyl-CoA to succinate-CoA, corresponds to the reductive citric acid cycle and the latter half of the cycle, from succinate-CoA to two molecules of acetyl-CoA, corresponds to the hydroxypropionate-hydroxybutyrate cycle.

## Reactions
  10-Formyltetrahydrofolate => 5,10-Methenyltetrahydrofolate. 5,10-Methenyltetrahydrofolate + H2O <=> 10-Formyltetrahydrofolate + H+ (R01655, EC 3.5.4.9). Catalysed by methylenetetrahydrofolate dehydrogenase (NADP+) / methenyltetrahydrofolate cyclohydrolase: folD (BCc_305).
  5,10-Methenyltetrahydrofolate => 5,10-Methylenetetrahydrofolate. 5,10-Methylenetetrahydrofolate + NADP+ <=> 5,10-Methenyltetrahydrofolate + NADPH (R01220, EC 1.5.1.5). Catalysed by methylenetetrahydrofolate dehydrogenase (NADP+) / methenyltetrahydrofolate cyclohydrolase: folD.
  5,10-Methylenetetrahydrofolate => 5-Methyltetrahydrofolate. 5-Methyltetrahydrofolate + NAD+ <=> 5,10-Methylenetetrahydrofolate + NADH + H+ (R07168, EC 1.5.1.54). Catalysed by methylenetetrahydrofolate reductase (NADH): metF (BCc_030).
  Acetyl phosphate <=> Acetate. ATP + Acetate <=> ADP + Acetyl phosphate (R00315, EC 2.7.2.1). Catalysed by acetate kinase: ackA (BCc_114).
